Taurine and hypotaurine metabolism in Blautia producta ATCC 27340 = DSM 2950
Subsystem of 1121114.32 (emmamglass/ProbioticsAndWomensHealth), a genome-scale metabolic model of Blautia producta ATCC 27340 = DSM 2950. It holds 3 reactions and 6 genes.
The model file names no subsystems; reactions are grouped by the subsystem or pathway that their identifiers have in BiGG, VMH, KEGG or MetaCyc, so a group may be only a fragment of its pathway.
Identifiers like bpro:PMF13cell1_04369 are KEGG genes, often of other species, which seem to stand in for this genome's matching genes.

reaction | equation | compartment | EC | gene rule | PMID
rxn34299_c: Acetate Kinase (Ec:2.7.2.1) | ATP + Acetate ⇌ Acetylphosphate + ADP | cytosol | 2.7.2.1, 2.7.2.15 | bpro:PMF13cell1_04369 | -
rxn34298_c: Acetyl-Coa:Phosphate Acetyltransferase | Phosphate + Acetyl-CoA ⇌ CoA + Acetylphosphate | cytosol | 2.3.1.8 | bpro:PMF13cell1_04113 or rtg:NCTC13098_06494 or spat:A0O21_06450 or bpro:PMF13cell1_01195 | -
rxn06025_c: (5-L-Glutamyl)-Peptide:Taurine 5-Glutamyltransferase | (5-L-Glutamyl)-peptide + Taurine ⇌ 5-Glutamyl-taurine + Peptide | cytosol | 2.3.2.2 | hpaz:K756_11830 | -

Genes: bpro:PMF13cell1_04369, bpro:PMF13cell1_04113, rtg:NCTC13098_06494, spat:A0O21_06450, bpro:PMF13cell1_01195, hpaz:K756_11830